Vitamin B12 metabolism in Salmonella enterica subsp enterica serovar Mbandaka str 2009K 0807
Subsystem of AGORA2 Salmonella enterica subsp enterica serovar Mbandaka str 2009K 0807, a genome-scale metabolic model of Salmonella enterica subsp enterica serovar Mbandaka str 2009K 0807, version 2.01. It holds 36 reactions and 30 genes.

- ATP + Cobinamide + H+ ⇌ Adenosyl cobinamide + triphosphate(5-) in the cytosol. Cobinamide adenyltransferase (EC 2.5.1.17), encoded by SEEM1958_RS11680.
- Adenosyl cobinamide + ATP → Adenosyl cobinamide phosphate + ADP + H+ in the cytosol. Adenosyl cobinamide kinase (EC 2.7.1.156), encoded by SEEM1958_RS09635 or (SEEM1958_RS19885 or WP_023218411.1).
- Adenosyl cobinamide phosphate + GTP + H+ → Adenosine-GDP-cobinamide + Diphosphate in the cytosol. Adenosyl cobinamide phosphate guanyltransferase (EC 2.7.1.156), encoded by 1235459.3.3199_35.peg.
- Adenosine-GDP-cobinamide + N1-(alpha-D-ribosyl)-5,6-dimethylbenzimidazole → Adenosylcobalamin + GMP + H+ in the cytosol. Adenosylcobalamin 5-phosphate synthase (EC 3.1.3.73), encoded by 1235459.3.3200_37.peg.
- Adenosyl cobinamide + GTP → Adenosyl cobinamide phosphate + GDP + H+ in the cytosol. Adenosyl cobinamide kinase (GTP) (EC 2.7.1.156), encoded by SEEM1958_RS09635 or (WP_023218411.1 or SEEM1958_RS19885).
- 2 Cob(I)alamin + H+ + NAD+ ⇌ 2 Cob(II)alamin + NADH in the cytosol. NADH cobIIalamin oxidoreductase (EC 1.16.1.4), encoded by SEEM1958_RS09460.
- S-Adenosyl-L-methionine + cobalt-precorrin 3 → S-Adenosyl-L-homocysteine + cobalt-precorrin 4 in the cytosol. precorrin-3B C17-methyltransferase (EC 2.1.1.131), encoded by 1235459.3.3189_9.peg or 1235459.3.3190_9.peg.
- S-Adenosyl-L-methionine + Precorrin 1 ⇌ S-Adenosyl-L-homocysteine + dihydrosirohydrochlorin in the cytosol. S adenosyl L methionine precorrin 1 C methyltransferase, encoded by SEEM1958_RS01915.
- S-Adenosyl-L-methionine + Uroporphyrinogen III ⇌ S-Adenosyl-L-homocysteine + H+ + Precorrin 1 in the cytosol. S adenosyl L methionine uroporphyrinogen III C methyltransferase, encoded by SEEM1958_RS01915.
- S-Adenosyl-L-methionine + dihydrosirohydrochlorin → S-Adenosyl-L-homocysteine + H+ + Precorrin 3 A in the cytosol. precorrin-2 C20-methyltransferase (EC 2.1.1.130), encoded by 1235459.3.3193.peg.
- dihydrosirohydrochlorin + NAD+ → H+ + NADH + sirohydrochlorin in the cytosol. sirohydrochlorin dehydrogenase (NAD) (EC 1.3.1.76, 2.1.1.107), encoded by 1235459.3.4456_1_2.peg or 1235459.3.4456_1_2.peg.
- Co2+ + sirohydrochlorin → cobalt-precorrin 2 + H+ in the cytosol. sirohydrochlorin cobaltochelatase, irreversible (EC 4.99.1.3), encoded by 1235459.3.3192_3.peg.
- Fe2+ + sirohydrochlorin → 3 H+ + Siroheme in the cytosol. sirohydrochlorin ferrochelatase (EC 2.1.1.107, 1.3.1.76, 4.99.1.4), encoded by SEEM1958_RS09600 or SEEM1958_RS01915.
- S-Adenosyl-L-methionine + cobalt-precorrin 4 → S-Adenosyl-L-homocysteine + cobalt-precorrin 5 + H+ in the cytosol. precorrin-4 C11-methyltransferase (EC 2.1.1.133), no gene assigned.
- S-Adenosyl-L-methionine + cobalt-precorrin 5 + H2O → Acetaldehyde + S-Adenosyl-L-homocysteine + cobalt-precorrin 6 + H+ in the cytosol. precorrin-5 C1-methyltransferase (EC 2.1.1.-), no gene assigned.
- cobalt-precorrin 6 + H+ + NADPH → cobalt-dihydro-precorrin 6 + NADP+ in the cytosol. precorrin-6A reductase (EC 1.3.1.54), encoded by 1235459.3.3191_15.peg.
- 2 S-Adenosyl-L-methionine + cobalt-dihydro-precorrin 6 → 2 S-Adenosyl-L-homocysteine + CO2 + cobalt-precorrin 8 + H+ in the cytosol. precorrin-6Y C5,15-methyltransferase (decarboxylating) (EC 2.1.1.132), encoded by 1235459.3.3186_21.peg.
- cobalt-precorrin 8 ⇌ Cobyrinate in the cytosol. precorrin-8X methylmutase (EC 5.4.1.2), encoded by 1235459.3.3184_24.peg.
- 2 ATP + Cobyrinate + 2 L-glutamine + H2O → 2 ADP + Cob(II)yrinate a,c diamide + 2 L-glutamate + H+ + Diphosphate in the cytosol. Cob(II)yrinate a,c-diamide synthase (glutamine-hydrolysing) (EC 6.3.1.-), encoded by 1235459.3.3182_27.peg.
- 2 Cob(II)yrinate a,c diamide + NADH → 2 Cob(I)yrinate a,c diamide + H+ + NAD+ in the cytosol. cob(II)yrinic acid a,c-diamide reductase (EC 1.16.8.1), no gene assigned.
- ATP + Cob(I)yrinate a,c diamide + H+ → Adenosyl cobyrinate diamide + triphosphate(5-) in the cytosol. cob(I)yrinic acid a,c-diamide adenosyltransferase (EC 2.5.1.17), encoded by 1235459.3.1443_31.peg or 1235459.3.3167_31.peg.
- Adenosyl cobyrinate diamide + 4 ATP + 4 L-glutamine + 4 H2O → adenosyl-cobyric acid + 4 ADP + 4 L-glutamate + 4 H+ + 4 phosphate in the cytosol. adenosylcobyric acid synthase (glutamine-hydrolysing) (EC 6.3.5.10), encoded by 1235459.3.3198.peg.
- adenosyl-cobyric acid + 1-Aminopropan-2-ol + ATP → Adenosyl cobinamide + ADP + H+ + phosphate in the cytosol. adenosylcobinamide-phosphate synthase (EC 6.3.1.10), encoded by 1235459.3.236.peg.
- adenosyl-cobyric acid + D-1-Aminopropan-2-ol O-phosphate + ATP → Adenosyl cobinamide phosphate + ADP + H+ + phosphate in the cytosol. adenosylcobinamide-phosphate synthase (EC 6.3.1.10), encoded by 1235459.3.3183_33.peg.
- S-Adenosyl-L-methionine + Cobalt-precorrin-5b → S-Adenosyl-L-homocysteine + cobalt-precorrin 6 in the cytosol. Precorrin-5 C1-methyltransferase, step 2, encoded by 1235459.3.3185_13.peg.
- 2 S-Adenosyl-L-methionine + Coproporphyrinogen III → 2 CO2 + 2 5-Deoxyadenosine + 2 L-methionine + Protoporphyrinogen IX in the cytosol. Oxygen Independent coproporphyrinogen-III oxidase (EC 1.3.99.22), encoded by SEEM1958_RS23870.
- 3 Fumarate + Protoporphyrinogen IX → Protoporphyrin + 3 Succinate in the cytosol. protoporphyrinogen oxidase (anaerobic) (EC 1.3.3.4), encoded by SEEM1958_RS23960.
- ATP + L-threonine → ADP + H+ + L-Threonine O-3-phosphate in the cytosol. L threonine kinase (EC 2.7.1.177), no gene assigned.
- H+ + L-Threonine O-3-phosphate → D-1-Aminopropan-2-ol O-phosphate + CO2 in the cytosol. threonine-phosphate decarboxylase (EC 4.1.1.81), encoded by 1235459.3.2686.peg.
- S-Adenosyl-L-methionine + Precorrin 3B → S-Adenosyl-L-homocysteine + 3 H+ + Precorrin 4 in the cytosol. precorrin-3B C17-methyltransferase (EC 2.1.1.131), encoded by 1235459.3.3189_9.peg or 1235459.3.3190_9.peg.
- S-Adenosyl-L-methionine + Precorrin 4 → S-Adenosyl-L-homocysteine + H+ + Precorrin 5 in the cytosol. precorrin-4 C11-methyltransferase (EC 2.1.1.133), encoded by 1235459.3.3188.peg.
- H+ + NADPH + Precorrin 6A → NADP+ + Precorrin 6B in the cytosol. precorrin-6A reductase (EC 1.3.1.54), encoded by 1235459.3.3191_15.peg.
- 2 S-Adenosyl-L-methionine + Precorrin 6B → 2 S-Adenosyl-L-homocysteine + CO2 + 2 H+ + Precorrin 8 in the cytosol. precorrin-6Y C5,15-methyltransferase (decarboxylating) (EC 2.1.1.132), encoded by 1235459.3.3187_17.peg.
- H+ + Precorrin 8 → Hydrogenobyrinate in the cytosol. precorrin-8X methylmutase (EC 5.4.1.2), encoded by 1235459.3.3184_24.peg.
- 2 ATP + 2 L-glutamine + H2O + Hydrogenobyrinate → 2 ADP + 2 L-glutamate + H+ + Hydrogenobyrinate a,c diamide + Diphosphate in the cytosol. Hydrogenobyrinate  <=> Hydrogenobyrinate a,c diamide (EC 6.3.5.9, 6.3.5.11), encoded by 1235459.3.3182_27.peg.
- N1-(5-Phospho-alpha-D-ribosyl)-5,6-dimethylbenzimidazole + H2O → phosphate + N1-(alpha-D-ribosyl)-5,6-dimethylbenzimidazole in the cytosol. alpha-ribazole 5-phosphate phosphatase (EC 3.1.3.-), encoded by SEEM1958_RS16945.

Genes: 1235459.3.3199_35.peg, 1235459.3.236.peg, 1235459.3.3183_33.peg, 1235459.3.3198.peg, SEEM1958_RS09635, SEEM1958_RS19885, WP_023218411.1, 1235459.3.3200_37.peg, SEEM1958_RS11680, SEEM1958_RS09460, 1235459.3.3189_9.peg, 1235459.3.3190_9.peg, 1235459.3.3185_13.peg, 1235459.3.3186_21.peg, 1235459.3.3191_15.peg, 1235459.3.3184_24.peg, SEEM1958_RS23870, 1235459.3.1443_31.peg, 1235459.3.3167_31.peg, 1235459.3.3182_27.peg, SEEM1958_RS01915, 1235459.3.3188.peg, 1235459.3.3193.peg, 1235459.3.3187_17.peg, SEEM1958_RS23960, SEEM1958_RS16945, 1235459.3.3192_3.peg, 1235459.3.4456_1_2.peg, SEEM1958_RS09600, 1235459.3.2686.peg